One subsystem of AGORA2 Escherichia coli KTE196, a genome-scale metabolic model of Escherichia coli KTE196, version 2.01: 39 reactions and 37 genes.

- CMP + 2 H+ + Plasmenylethanolamine <=> 1-Alkenyl-2-acylglycerol + CDP-ethanolamine(1-) in the cytosol. R07384, encoded by WP_000964131.1 or A153_RS18360.
- Ethanolamine => Acetaldehyde + Ammonium in the cytosol. Ethanolamine ammonia-lyase (EC 4.3.1.7), encoded by (WP_000769961.1 or A153_RS06535) or (WP_001613572.1 or A153_RS06540) or (A153_RS13435 or WP_000423742.1).
- Ethanolamine + phosphate => (2-Aminoethyl)phosphonate + Hydrogen peroxide in the cytosol. Ethanolamine phosphorylase (EC 4.99.1.-), encoded by A153_RS02120.
- Acetyl-CoA + D-Glucosamine 1-phosphate => N-Acetyl-D-glucosamine 1-phosphate + CoA + H+ in the cytosol. glucosamine-1-phosphate N-acetyltransferase (EC 2.3.1.157), encoded by 1181742.3.4645_5_4.peg.
- ATP + Ammonium + Undecaprenyl-diphospho-N-acetylmuramoyl-(N-acetylglucosamine)-L-alanyl-D-glutamyl-L-lysyl-D-alanyl-D-alanine => ADP + H+ + phosphate + Undecaprenyl-diphospho-N-acetylmuramoyl-(N-acetylglucosamine)-L-alanyl-D-glutaminyl-L-lysyl-D-alanyl-D-alanine in the cytosol. glutamine synthetase (uaaAgld) (EC 6.3.1.2), encoded by A153_RS21635.
- 3-hydroxyadipyl-CoA + NAD+ => 2 H+ + NADH + 3-Oxoadipyl-CoA in the cytosol. 3-hydroxybutyryl-CoA dehydrogenase (EC 1.1.1.157), no gene assigned.
- Glycerol 3-phosphate + fa6coa,Iso-C16:0 CoA Isohexadecanoyl-CoA <=> 1-hexadecanoyl-sn-glycerol 3-phosphate + CoA in the cytosol. Hexadecanoyl(palmitoyl)-glycerol-3-phosphate O-acyltransferase, encoded by (A153_RS20755 or WP_001272796.1) or (A153_RS13640 and A153_RS03520).
- D-Glucosamine 1-phosphate <=> D-Glucosamine 6-phosphate in the cytosol. phosphoglucosamine mutase (EC 5.4.2.10), encoded by 1181742.3.4049_3.peg.
- Glycerol 3-phosphate + Stearoyl-CoA (n-C18:0CoA) => 1-octadecanoyl-sn-glycerol 3-phosphate + CoA in the cytosol. Stearoyl-glycerol-3-phosphate O-acyltransferase, encoded by (WP_001272796.1 or A153_RS20755) or (A153_RS13640 and A153_RS03520).
- Glycerol 3-phosphate + Tetradecanoyl-CoA (n-C14:0CoA) <=> 1-tetradecanoyl-sn-glycerol 3-phosphate + CoA in the cytosol. Tetradecanoyl-CoA(myristoyl)-glycerol-3-phosphate O-acyltransferase, encoded by (WP_001272796.1 or A153_RS20755) or (A153_RS03520 and A153_RS13640).
- dTDP-4-dehydro-6-deoxy-alpha-D-glucose(2-) + L-glutamate => 2-Oxoglutarate + dTDP-4-amino-4,6-dideoxy-D-galactose in the cytosol. dTDP-4-amino-4,6-dideoxy-D-glucose transaminase (EC 2.6.1.59), encoded by A153_RS22030.
- Acetyl-CoA + dTDP-4-amino-4,6-dideoxy-D-galactose => CoA + dTDP-4-acetamido-4,6-dideoxy-D-galactose + H+ in the cytosol. dTDP-4-amino-4,6-dideoxy-D-glucose acetyltransferase (EC 2.3.1.210), encoded by A153_RS22035.
- dTDP-4-dehydro-6-deoxy-alpha-D-glucose(2-) => dTDP-4-dehydro-6-deoxy-L-mannose(2-) in the cytosol. DTDP-4-Dehydrorhamnose 3, 5-Epimerase (EC 5.1.3.13), no gene assigned.
- Myristoyllipoteichoic acid (n=24), linked, unsubstituted + 24 UDP-N-acetyl-alpha-D-glucosamine(2-) <=> 24 H+ + Myristoyllipoteichoic acid (n=24), linked, N-acetyl-D-glucosamine + 24 UDP in the cytosol. myristoyl-lipoteichoic acid synthesis (n=24), linked, N-acetylglucosamine substituted (EC 2.7.8.-), encoded by A153_RS22065.
- Palmitoyllipoteichoic acid (n=24), linked, unsubstituted + 24 UDP-N-acetyl-alpha-D-glucosamine(2-) <=> 24 H+ + Palmitoyllipoteichoic acid (n=24), linked, N-acetyl-D-glucosamine + 24 UDP in the cytosol. palmitoyl-lipoteichoic acid synthesis (n=24), linked, N-acetylglucosamine substituted (EC 2.7.8.-), encoded by A153_RS22065.
- Stearoyllipoteichoic acid (n=24), linked, unsubstituted + 24 UDP-N-acetyl-alpha-D-glucosamine(2-) <=> 24 H+ + Stearoyllipoteichoic acid (n=24), linked, N-acetyl-D-glucosamine + 24 UDP in the cytosol. stearoyl-lipoteichoic acid synthesis (n=24), linked, N-acetylglucosamine substituted (EC 2.7.8.-), encoded by A153_RS22065.
- Anteisopentadecanoyllipoteichoic acid (n=24), linked, unsubstituted + 24 UDP-N-acetyl-alpha-D-glucosamine(2-) <=> Anteisopentadecanoyllipoteichoic acid (n=24), linked, N-acetyl-D-glucosamine + 24 H+ + 24 UDP in the cytosol. anteisopentadecanoyl-lipoteichoic acid synthesis (n=24), linked, N-acetylglucosamine substituted (EC 2.7.8.-), encoded by A153_RS22065.
- Anteisoheptadecanoyllipoteichoic acid (n=24), linked, unsubstituted + 24 UDP-N-acetyl-alpha-D-glucosamine(2-) <=> Anteisoheptadecanoyllipoteichoic acid (n=24), linked, N-acetyl-D-glucosamine + 24 H+ + 24 UDP in the cytosol. anteisoheptadecanoyl-lipoteichoic acid synthesis (n=24), linked, N-acetylglucosamine substituted (EC 2.7.8.-), encoded by A153_RS22065.
- Isotetradecanoyllipoteichoic acid (n=24), linked, unsubstituted + 24 UDP-N-acetyl-alpha-D-glucosamine(2-) <=> 24 H+ + Isotetradecanoyllipoteichoic acid (n=24), linked, N-acetyl-D-glucosamine + 24 UDP in the cytosol. isotetradecanoyl-lipoteichoic acid synthesis (n=24), linked, N-acetylglucosamine substituted (EC 2.7.8.-), encoded by A153_RS22065.
- Isopentadecanoyllipoteichoic acid (n=24), linked, unsubstituted + 24 UDP-N-acetyl-alpha-D-glucosamine(2-) <=> 24 H+ + Isopentadecanoyllipoteichoic acid (n=24), linked, N-acetyl-D-glucosamine + 24 UDP in the cytosol. isopentadecanoyl-lipoteichoic acid synthesis (n=24), linked, N-acetylglucosamine substituted (EC 2.7.8.-), encoded by A153_RS22065.
- Isohexadecanoyllipoteichoic acid (n=24), linked, unsubstituted + 24 UDP-N-acetyl-alpha-D-glucosamine(2-) <=> 24 H+ + Isohexadecanoyllipoteichoic acid (n=24), linked, N-acetyl-D-glucosamine + 24 UDP in the cytosol. isohexadecanoyl-lipoteichoic acid synthesis (n=24), linked, N-acetylglucosamine substituted (EC 2.7.8.-), encoded by A153_RS22065.
- Isoheptadecanoyllipoteichoic acid (n=24), linked, unsubstituted + 24 UDP-N-acetyl-alpha-D-glucosamine(2-) <=> 24 H+ + Isoheptadecanoyllipoteichoic acid (n=24), linked, N-acetyl-D-glucosamine + 24 UDP in the cytosol. isoheptadecanoyl-lipoteichoic acid synthesis (n=24), linked, N-acetylglucosamine substituted (EC 2.7.8.-), encoded by A153_RS22065.
- H+ + NADPH + UDP-N-acetyl-3-O-(1-carboxyvinyl)-D-glucosamine => NADP+ + UDP-N-acetylmuramate in the cytosol. UDP-N-acetylenolpyruvoylglucosamine reductase (EC 1.1.1.158), encoded by A153_RS21120 or WP_001612140.1.
- L-alanine + ATP + UDP-N-acetylmuramate => ADP + H+ + phosphate + UDP-N-acetylmuramoyl-L-alanine in the cytosol. UDP-N-acetylmuramoyl-L-alanine synthetase (EC 6.3.2.8), encoded by A153_RS18340 or (WP_001612663.1 or WP_001613136.1).
- ATP + D-Glutamate + UDP-N-acetylmuramoyl-L-alanine => ADP + H+ + phosphate + UDP-N-acetylmuramoyl-L-alanyl-D-glutamate in the cytosol. UDP-N-acetylmuramoyl-L-alanyl-D-glutamate synthetase (EC 6.3.2.9), encoded by A153_RS18355.
- ATP + L-lysine + UDP-N-acetylmuramoyl-L-alanyl-D-glutamate <=> ADP + H+ + phosphate + UDP-N-acetylmuramoyl-L-alanyl-alpha-D-glutamyl-L-lysine in the cytosol. UDP-N-acetylmuramoyl-L-alanyl-D-glutamate:L-lysine ligase, encoded by WP_000192751.1 or A153_RS04325.
- meso-2,6-Diaminoheptanedioate + ATP + UDP-N-acetylmuramoyl-L-alanyl-D-glutamate => ADP + H+ + phosphate + UDP-N-acetylmuramoyl-L-alanyl-D-gamma-glutamyl-meso-2,6-diaminopimelate in the cytosol. UDP-N-acetylmuramoyl-L-alanyl-D-glutamyl-meso-2,6-diaminopimelate synthetase (EC 6.3.2.13), encoded by A153_RS18370.
- D-Alanyl-D-alanine + ATP + UDP-N-acetylmuramoyl-L-alanyl-D-gamma-glutamyl-meso-2,6-diaminopimelate => ADP + H+ + phosphate + UDP-N-acetylmuramoyl-L-alanyl-D-glutamyl-meso-2,6-diaminopimeloyl-D-alanyl-D-alanine in the cytosol. UDP-N-acetylmuramoyl-L-alanyl-D-glutamyl-meso-2,6-diaminopimeloyl-D-alanyl-D-alanine synthetase (EC 6.3.2.15), no gene assigned.
- Undecaprenyl phosphate + UDP-N-acetylmuramoyl-L-alanyl-D-glutamyl-meso-2,6-diaminopimeloyl-D-alanyl-D-alanine => Undecaprenyl-diphospho-N-acetylmuramoyl-L-alanyl-D-glutamyl-meso-2,6-diaminopimeloyl-D-alanyl-D-alanine + UMP in the cytosol. phospho-N-acetylmuramoyl-pentapeptide-transferase (meso-2,6-diaminopimelate) (EC 2.7.8.13), encoded by WP_000964131.1 or A153_RS18360.
- UDP-N-acetyl-alpha-D-glucosamine(2-) + Undecaprenyl-diphospho-N-acetylmuramoyl-L-alanyl-D-glutamyl-meso-2,6-diaminopimeloyl-D-alanyl-D-alanine => H+ + Undecaprenyl-diphospho-N-acetylmuramoyl-(N-acetylglucosamine)-L-ala-D-glu-meso-2,6-diaminopimeloyl-D-ala-D-ala + UDP in the cytosol. UDP-N-acetylglucosamine-N-acetylmuramyl-(pentapeptide)pyrophosphoryl-undecaprenol N-acetylglucosamine transferase (EC 2.4.1.227), encoded by WP_000016559.1 or A153_RS18345.
- ATP + Ammonium + Undecaprenyl-diphospho-N-acetylmuramoyl-(N-acetylglucosamine)-L-ala-D-glu-meso-2,6-diaminopimeloyl-D-ala-D-ala => ADP + H+ + phosphate + Undecaprenyl-diphospho-N-acetylmuramoyl-(N-acetylglucosamine)-L-alanyl-D-glutaminyl-meso-2,6-diaminopimeloyl-D-alanyl-D-alanine in the cytosol. glutamine synthetase (uaagmda) (EC 6.3.1.2), encoded by A153_RS21635.
- Peptidoglycan polymer (n-1 subunits) + H+ + Undecaprenyl-diphospho-N-acetylmuramoyl-(N-acetylglucosamine)-L-ala-D-glu-meso-2,6-diaminopimeloyl-D-ala-D-ala => Peptidoglycan polymer (n subunits) + CO2 + Undecaprenyl diphosphate in the cytosol. Peptidoglycan subunit synthesis, encoded by A153_RS02010 or A153_RS18055.
- H2O + Undecaprenyl diphosphate => H+ + phosphate + Undecaprenyl phosphate in the cytosol. undecaprenyl-diphosphatase (EC 3.6.1.27), encoded by WP_001281927.1 or WP_001612704.1 or A153_RS03530.
- UDP-N-acetyl-alpha-D-glucosamine(2-) + Undecaprenyl phosphate => UMP + Undecaprenyl diphospho N-acetyl-glucosamine in the cytosol. UDP-N-acetylglucosamine:undecaprenylphosphate N-acetylglucosamine -1-phosphate transferase (EC 2.7.8.33), encoded by A153_RS22065.
- UDP-N-acetylmuramoyl-L-alanyl-gamma-D-glutamyl-L-lysyl-D-alanyl-D-alanine + Undecaprenyl phosphate => Undecaprenyl-diphospho-N-acetylmuramoyl-L-alanyl-gamma-D-glutamyl-L-lysyl-D-alanyl-D-alanine + UMP in the cytosol. phospho-N-acetylmuramoyl-pentapeptide-transferase (gamma-glutamate) (EC 2.7.8.13), encoded by WP_000964131.1 or A153_RS18360.
- Undecaprenyl-diphospho-N-acetylmuramoyl-L-alanyl-gamma-D-glutamyl-L-lysyl-D-alanyl-D-alanine + UDP-N-acetyl-alpha-D-glucosamine(2-) => H+ + Undecaprenyl-diphospho-N-acetylmuramoyl-(N-acetylglucosamine)-L-alanyl-gamma-D-glutamyl-L-lysyl-D-alanyl-D-alanine + UDP in the cytosol. UDP-N-acetylglucosamine-N-acetylmuramyl-(pentapeptide)pyrophosphoryl-undecaprenol N-acetylglucosamine transferase (EC 2.4.1.227), encoded by WP_000016559.1 or A153_RS18345.
- ATP + Ammonium + Undecaprenyl-diphospho-N-acetylmuramoyl-(N-acetylglucosamine)-L-alanyl-gamma-D-glutamyl-L-lysyl-D-alanyl-D-alanine => ADP + H+ + phosphate + Undecaprenyl-diphospho-N-acetylmuramoyl-(N-acetylglucosamine)-L-alanyl-D-isoglutaminyl-L-lysyl-D-alanyl-D-alanine in the cytosol. glutamine synthetase (uaaGgla) (EC 6.3.1.2), encoded by A153_RS21635.
- Farnesyl diphosphate + 8 Isopentenyl diphosphate => 8 Diphosphate + Undecaprenyl diphosphate in the cytosol. Undecaprenyl diphosphate synthase (EC 2.5.1.31), encoded by A153_RS17940.
- 2-Octaprenyl-6-methoxy-1,4-benzoquinone + S-Adenosyl-L-methionine => 2-Octaprenyl-3-methyl-6-methoxy-1,4-benzoquinone + S-Adenosyl-L-homocysteine + H+ in the cytosol. URFGTT (EC 2.1.1.-), encoded by 1181742.3.69_13.peg.

Subsystem: Cell wall biosynthesis